De Novo Triacylglycerol Biosynthesis TG(10:0/i-17:0/8:0) (PW160597)

Organism: Bos taurus
Category: Metabolic
Propagated by homology from PW033117

Description
A triglyceride (TG, triacylglycerol, TAG, or triacylglyceride) is an ester derived from glycerol and three fatty acids. Triglycerides are the main constituents of body fat in humans and other animals, as well as vegetable fat. They are also present in the blood to enable the bidirectional transference of adipose fat and blood glucose from the liver, and are a major component of human skin oils. (Wikipedia) De novo biosynthesis of triglycerides is also known as the phosphatidic acid pathway, and it is mainly associated with the liver and adipose tissue. All membrane-localized enzymes are coloured dark green in the image. First, dihydroxyacetone phosphate (or glycerone phosphate) from glycolysis is used by the cytosolic enzyme glycerol-3-phosphate dehydrogenase [NAD(+)] to synthesize sn-glycerol 3-phosphate. Second, the mitochondrial outer membrane enzyme glycerol-3-phosphate acyltransferase esterifies an acyl-group to the sn-1 position of sn-glycerol 3-phosphate to form 1-acyl-sn-glycerol 3-phosphate (lysophosphatidic acid or LPA). The next three steps are localized to the endoplasmic reticulum membrane. The enzyme 1-acyl-sn-glycerol-3-phosphate acyltransferase converts LPA into phosphatidic acid (1,2-diacyl-sn-glycerol 3-phosphate) by esterifying an acyl-group to the sn-2 position of the glycerol backbone. Next, magnesium-dependent phosphatidate phosphatase catalyzes the conversion of phosphatidic acid into diacylglycerol. Last, the enzyme diacylglycerol O-acyltransferase synthesizes triacylglycerol from diacylglycerol and a fatty acyl-CoA.

Reactions among these elements
1. Dihydroxyacetone phosphate + NADH => Glycerol 3-phosphate + NAD; catalysed by Glycerol-3-phosphate dehydrogenase [NAD(+)], cytoplasmic (GPD1)
2. Decanoyl-CoA + Glycerol 3-phosphate => Coenzyme A + LysoPA(10:0/0:0); catalysed by Glycerol-3-phosphate acyltransferase (GNPAT), glycerol-3-phosphate acyltransferase
3. LysoPA(10:0/0:0) + Isoheptadecanoyl-CoA => Coenzyme A + PA(10:0/i-17:0); catalysed by 1-Acyl-sn-glycerol-3-phosphate acyltransferase (AGPAT1)
4. PA(10:0/i-17:0) + Water => DG(10:0/i-17:0/0:0) + Phosphate; catalysed by Phosphatidate phosphatase
5. DG(10:0/i-17:0/0:0) + Octanoyl-CoA => TG(10:0/i-17:0/8:0) + Coenzyme A; catalysed by Diacylglycerol O-acyltransferase

Proteins
Glycerol-3-phosphate dehydrogenase [NAD(+)], cytoplasmic (GPD1, Q5EA88)

Metabolites
Coenzyme A; Decanoyl-CoA; DG(10:0/i-17:0/0:0); Dihydroxyacetone phosphate; Glycerol 3-phosphate; Hydrogen Ion; Isoheptadecanoyl-CoA; LysoPA(10:0/0:0); NAD; NADH; Octanoyl-CoA; PA(10:0/i-17:0); Phosphate; TG(10:0/i-17:0/8:0); Water